AGORA2 Bifidobacterium longum subsp longum 1 6B: NAD metabolism
Organism: Bifidobacterium longum subsp longum 1 6B
18 reactions and 23 genes.

1. L-aspartate oxidase (ASPO1), EC 1.4.3.16
   L-aspartate + Water + O2 → Hydrogen peroxide + Ammonium + Oxaloacetate  (cytosol)
   Genes: HMPREF1313_RS09270 or WP_007054450.1
   MetaNetX MNXR81763

2. L-aspartate oxidase (ASPO5), EC 1.4.3.16
   L-aspartate + Fumarate → proton + Iminoaspartate + Succinate  (cytosol)

3. quinolinate synthase (QULNS), EC 4.1.99.-
   Dihydroxyacetone phosphate + Iminoaspartate → 2 Water + hydrogenphosphate + quinolinate(2-)  (cytosol)
   Genes: 1161744.3.393.peg
   MetaNetX MNXR84092

4. Nicotinate-Nucleotide Diphosphorylase (Carboxylating) (NNDPR), EC 2.4.2.19
   2 proton + 5-Phospho-alpha-D-ribose 1-diphosphate + quinolinate(2-) → Carbon dioxide + Nicotinate D-ribonucleotide + Diphosphate  (cytosol)
   Genes: 1161744.3.395.peg
   Rhea 12736; KEGG R03348; MetaNetX MNXR101980

5. Nicotinate-Nucleotide Adenylyltransferase (NNATr), EC 2.7.7.1, 2.7.7.18
   ATP + proton + Nicotinate D-ribonucleotide → Deamino-NAD+ + Diphosphate  (cytosol)
   Genes: 1161744.3.183_4.peg
   Rhea 22863; KEGG R03005; MetaNetX MNXR101978

6. NAD synthase (nh3) (NADS1), EC 6.3.1.5, 6.3.5.1
   ATP + Deamino-NAD+ + Ammonium → AMP + proton + Nicotinamide adenine dinucleotide + Diphosphate  (cytosol)
   Genes: 1161744.3.597.peg
   Rhea 21191; KEGG R00189; MetaNetX MNXR101897

7. NAD Synthase (Glutamine-Hydrolysing) (NADS2), EC 6.3.5.1
   ATP + Deamino-NAD+ + L-glutamine + Water → AMP + L-glutamate + proton + Nicotinamide adenine dinucleotide + Diphosphate  (cytosol)
   Genes: HMPREF1313_RS08210 or WP_007056363.1
   Rhea 24387; KEGG R00257; MetaNetX MNXR97678

8. Nicotinate-nucleotide dimethylbenzimidazole phosphoribosyltransferase (NNDMBRT), EC 2.4.2.21
   5,6-Dimethylbenzimidazole + Nicotinate D-ribonucleotide → N1-(5-Phospho-alpha-D-ribosyl)-5,6-dimethylbenzimidazole + proton + Nicotinate  (cytosol)
   MetaNetX MNXR3837

9. NAPRTase (NAPRT), EC 2.4.2.11
   proton + Nicotinate + 5-Phospho-alpha-D-ribose 1-diphosphate → Nicotinate D-ribonucleotide + Diphosphate  (cytosol)
   Genes: HMPREF1313_RS05795 or WP_007055715.1
   MetaNetX MNXR101910

10. Nicotinate D-Ribonucleotide Phosphohydrolase (NT5C), EC 3.1.3.-, 3.1.3.5
   Water + Nicotinate D-ribonucleotide → Nicotinate D-ribonucleoside + hydrogenphosphate  (cytosol)
   Genes: HMPREF1313_RS0111605 or HMPREF1313_RS06570
   Rhea 30938; KEGG R03346; MetaNetX MNXR102027

11. L-aspartate oxidase (ASPO6), EC 1.4.3.16
   L-aspartate + O2 → Hydrogen peroxide + proton + Iminoaspartate  (cytosol)
   Genes: 1161744.3.394.peg
   MetaNetX MNXR81767

12. NAD Kinase (NADK), EC 2.7.1.23
   ATP + Nicotinamide adenine dinucleotide → ADP + proton + Nicotinamide adenine dinucleotide phosphate  (cytosol)
   Genes: WP_007056336.1 or HMPREF1313_RS01795
   Rhea 18632; KEGG R00104; MetaNetX MNXR101882

13. NAD kinase (dTTP) (NADK2), EC 2.7.1.23
   dTTP + Nicotinamide adenine dinucleotide → dTDP + proton + Nicotinamide adenine dinucleotide phosphate  (cytosol)
   Genes: WP_007056336.1 or HMPREF1313_RS01795
   MetaNetX MNXR94325

14. nicotinamide-nucleotide adenylyltransferase (NMNAT), EC 2.7.7.1, 2.7.7.18
   ATP + proton + NMN → Nicotinamide adenine dinucleotide + Diphosphate  (cytosol)
   Genes: HMPREF1313_RS10330
   Rhea 21363; KEGG R00137; MetaNetX MNXR95841

15. NMN phosphatase (NMNPH), EC 3.1.3.2
   ADP + proton + NMN → ATP + N-Ribosylnicotinamide  (cytosol)
   Genes: HMPREF1313_RS08645
   MetaNetX MNXR4644

16. nicotinamidase (NNAM), EC 3.5.1.19
   Water + Nicotinamide → Nicotinate + Ammonium  (cytosol)
   Genes: HMPREF1313_RS07565 or WP_007052116.1
   MetaNetX MNXR83458

17. NAD(P) transhydrogenase (B-specific) (THD1), EC 1.6.1.1
   Nicotinamide adenine dinucleotide + Nicotinamide adenine dinucleotide phosphate - reduced ⇌ Nicotinamide adenine dinucleotide - reduced + Nicotinamide adenine dinucleotide phosphate  (cytosol)
   Genes: (HMPREF1313_RS10405 or HMPREF1313_RS10400) or (WP_007055089.1 or HMPREF1313_RS10395)
   MetaNetX MNXR3771

18. NAD(P) transhydrogenase (THD2), EC 1.6.1.1
   2 proton [extracellular space] + Nicotinamide adenine dinucleotide - reduced [cytosol] + Nicotinamide adenine dinucleotide phosphate [cytosol] → 2 proton [cytosol] + Nicotinamide adenine dinucleotide [cytosol] + Nicotinamide adenine dinucleotide phosphate - reduced [cytosol]
   Genes: (HMPREF1313_RS10395 or WP_007055089.1) and (HMPREF1313_RS10405 or HMPREF1313_RS10400)
   MetaNetX MNXR5035